SRR9206312.asm1 (Gibbons-Lab/2021_microbiome_course_data): Cholesterol degradation
Organism: an organism or community that the file does not name
29 reactions and 2 genes.
The model file names no subsystems; reactions are grouped by the subsystem or pathway that their identifiers have in BiGG, VMH, KEGG or MetaCyc, so a group may be only a fragment of its pathway.

1. MNXR19104 (CHOL1)
   Chsterol c + NAD+ → Cholest-4-en-3-one + H+ + NADH  (cytosol)
   Genes: k141_52_24

2. MNXR19061 (CYP1)
   Cholest-4-en-3-one + NADH + O2 → H+ + H2O + 26-Hydroxycholest-4-en-3-one + NAD+  (cytosol)

3. CYP2
   26-Hydroxycholest-4-en-3-one + NAD+ → H+ + NADH + 26-Oxocholest-4-en-3-one  (cytosol)

4. CYP3
   H+ + NADH + O2 + 26-Oxocholest-4-en-3-one → 26-Carboxycholest-4-en-3-one + H2O + NAD+  (cytosol)

5. MNXR86378 (FADD17)
   ATP + 26-Carboxycholest-4-en-3-one + CoA + 3 H+ → ADP + CoA-cholest-4-en-3-one C8 side chain + Phosphate  (cytosol)

6. MNXR87732 (FADE281)
   CoA-cholest-4-en-3-one C8 side chain + FAD → CoA-24-ene-cholest-4-en-3-one C8 side chain + FADH2  (cytosol)

7. ECHA191
   CoA-24-ene-cholest-4-en-3-one C8 side chain + H2O ⇌ CoA-24-hydroxy-cholest-4-en-3-one C8 side chain  (cytosol)

8. FADB2
   CoA-24-hydroxy-cholest-4-en-3-one C8 side chain + NAD+ → H+ + NADH + CoA-24-one-cholest-4-en-3-one C8 side chain  (cytosol)

9. MNXR76950 (FADE51)
   CoA + CoA-24-one-cholest-4-en-3-one C8 side chain → CoA-cholest-4-en-3-one C5 side chain + Propanoyl-CoA  (cytosol)

10. MNXR87732 (CHOLCOA)
   CoA-cholest-4-en-3-one C5 side chain + FAD → CoA-22-ene-cholest-4-en-3-one C5 side chain + FADH2  (cytosol)

11. ECHA192
   CoA-22-ene-cholest-4-en-3-one C5 side chain + H2O ⇌ CoA-22-hydroxy-cholest-4-en-3-one C5 side chain  (cytosol)

12. FADB3
   CoA-22-hydroxy-cholest-4-en-3-one C5 side chain + NAD+ → H+ + NADH + CoA-22-one-cholest-4-en-3-one C5 side chain  (cytosol)

13. MNXR22325 (FADE52)
   CoA + CoA-22-one-cholest-4-en-3-one C5 side chain → Acetyl-CoA + CoA-cholest-4-en-3-one C3 side chain  (cytosol)

14. MNXR87738 (FADE282)
   CoA-cholest-4-en-3-one C3 side chain + FAD + H+ → CoA-20-ene-cholest-4-en-3-one C5 side chain + FADH2  (cytosol)

15. ECHA193
   CoA-20-ene-cholest-4-en-3-one C5 side chain + H2O ⇌ CoA-20-hydroxy-cholest-4-en-3-one C5 side chain  (cytosol)

16. MNXR76960 (PRCOA1)
   CoA-20-hydroxy-cholest-4-en-3-one C5 side chain → Androst-4-ene-3,17-dione + 4 H+ + Propanoyl-CoA  (cytosol)

17. MNXR85993 (KSTD)
   Androst-4-ene-3,17-dione + NAD+ → Androsta-1,4-diene-3,17-dione + H+ + NADH  (cytosol)

18. R09860 (KSH)
   Androsta-1,4-diene-3,17-dione + H+ + NADH + O2 → 9alpha-Hydroxyandrosta-1,4-diene-3,17-dione + H2O + NAD+  (cytosol)

19. MNXR19078 (3HSA)
   9alpha-Hydroxyandrosta-1,4-diene-3,17-dione → Secophenol  (cytosol)

20. MNXR75761 (HSA)
   Secophenol + Reduced FMN + O2 → 3,4-Dihydroxy-9,10-secoandrosta-1,3,5(10)-triene-9,17-dione + FMN C17H19N4O9P + H2O  (cytosol)

21. R04597 (HSAC)
   3,4-Dihydroxy-9,10-secoandrosta-1,3,5(10)-triene-9,17-dione + O2 → 9,10-disecoandrosta-1(10),2-dien-4-oate  (cytosol)

22. MNXR76953 (HDAD)
   9,10-disecoandrosta-1(10),2-dien-4-oate + H2O → (2Z,4Z)-2-Hydroxyhexa-2,4-dienoic acid + 3-[(3aS,4S,7aS)-7a-Methyl-1,5-dioxo-octahydro-1H-inden-4-yl]propanoic acid  (cytosol)

23. R09960 (HSAE)
   H2O + (2Z,4Z)-2-Hydroxyhexa-2,4-dienoic acid → 4-Hydroxy-2-oxohexanoic acid + H+  (cytosol)

24. MNXR22341 (FADD3)
   ATP + CoA + 3 H+ + 3-[(3aS,4S,7aS)-7a-Methyl-1,5-dioxo-octahydro-1H-inden-4-yl]propanoic acid → AMP + 3-[(3aS,4S,7aS)-7a-Methyl-1,5-dioxo-octahydro-1H-inden-4-yl]propanoyl-CoA; + Diphosphate  (cytosol)
   Genes: k141_127_124

25. HIPB
   H+ + 3-[(3aS,4S,7aS)-7a-Methyl-1,5-dioxo-octahydro-1H-inden-4-yl]propanoyl-CoA; + NADH → 5-hydroxy-3-[(3aS,4S,5R,7aS)-7a-methyl-1,5-dioxo-octahydro-1H-inden-4-yl]propanoyl-CoA + NAD+  (cytosol)

26. MNXR87739 (FADE30)
   5-hydroxy-3-[(3aS,4S,5R,7aS)-7a-methyl-1,5-dioxo-octahydro-1H-inden-4-yl]propanoyl-CoA + FAD → FADH2 + (2E)-3-[(3aS,4S,5R,7aS)-5-hydroxy-7a-methyl-1-oxo-octahydro-1H-inden-4-yl]prop-2-enoyl-CoA  (cytosol)

27. MNXR84970 (ECHA20)
   H2O + (2E)-3-[(3aS,4S,5R,7aS)-5-hydroxy-7a-methyl-1-oxo-octahydro-1H-inden-4-yl]prop-2-enoyl-CoA → 3-[(3aS,4S,5R,7aS)-5-hydroxy-7a-methyl-1-oxo-octahydro-1H-inden-4-yl]-3-hydroxypropanoyl-CoA  (cytosol)

28. MNXR22345 (CHCD)
   3-[(3aS,4S,5R,7aS)-5-hydroxy-7a-methyl-1-oxo-octahydro-1H-inden-4-yl]-3-hydroxypropanoyl-CoA + NAD+ → H+ + 3-[(3aS,4S,5R,7aS)-5-hydroxy-7a-methyl-1-oxo-octahydro-1H-inden-4-yl]-3-oxopropanoyl-CoA + NADH  (cytosol)

29. HIAA
   H2O + 3-[(3aS,4S,5R,7aS)-5-hydroxy-7a-methyl-1-oxo-octahydro-1H-inden-4-yl]-3-oxopropanoyl-CoA → Acetyl-CoA + 3-[(3aS,4S,5R,7aS)-5-hydroxy-7a-methyl-1-oxo-octahydro-1H-indene-4-carboxylate  (cytosol)